One subsystem of P_copri_DSM18205 (cumbof/muODE), a genome-scale metabolic model of an organism or community that the file does not name: 5 reactions and 4 genes.

- H2O + Melitose => D-Fructose + Melibiose in the cytosol. Raffinose fructohydrolase (EC 3.2.1.26, 3.2.1.48), encoded by NZ_GG662007_1_940 or NZ_GG662008_1_147 or NZ_GG662008_1_307 or NZ_GG662012_1_282.
- H2O + Stachyose => D-Fructose + Manninotriose in the cytosol. Stachyose fructohydrolase (EC 3.2.1.26, 3.2.1.48), encoded by NZ_GG662007_1_940 or NZ_GG662008_1_147 or NZ_GG662008_1_307 or NZ_GG662012_1_282.
- H2O + 6-Phosphosucrose => D-glucose-6-phosphate + D-Fructose in the cytosol. Sucrose 6-phosphate fructohydrolase (EC 3.2.1.26, 3.2.1.48), encoded by NZ_GG662007_1_940 or NZ_GG662008_1_147 or NZ_GG662008_1_307 or NZ_GG662012_1_282.
- H2O + Sucrose => ALPHA-D-GLUCOSE + FRUCTOSE in the cytosol. sucrose alpha-glucohydrolase (EC 3.2.1.26, 3.2.1.48), encoded by NZ_GG662007_1_940 or NZ_GG662008_1_147 or NZ_GG662008_1_307 or NZ_GG662012_1_282.
- H2O + 6-Phosphosucrose => 6-O-phosphonato-alpha-D-glucopyranose + FRUCTOSE in the cytosol. R06102 (EC 3.2.1.26, 3.2.1.48), encoded by NZ_GG662007_1_940 or NZ_GG662008_1_147 or NZ_GG662008_1_307 or NZ_GG662012_1_282.

Genes: NZ_GG662007_1_940, NZ_GG662008_1_147, NZ_GG662008_1_307, NZ_GG662012_1_282

Subsystem: inulin degradation